Path2Models BMID000000141590: Folate biosynthesis
Organism: Bacillus anthracis str. 'Ames Ancestor'
27 reactions and 19 genes.
The model assigns no subsystems; reactions are grouped by the KEGG pathway of their KEGG reaction, so a group may be only a fragment of its pathway. Arrows are two-way because the pipeline did not curate directions.

1. dihydrofolate:NAD+ oxidoreductase (MNXR14999_i), EC 1.5.1.3
   H(+) + NADH(2-) + folate <-> dihydrofolate(2-) + NAD(+)  (intracellular)
   Genes: GBAA_RS11120

2. 5,6,7,8-tetrahydrofolate:NAD+ oxidoreductase (MNXR14705_i), EC 1.5.1.3
   H(+) + NADH(2-) + dihydrofolate(2-) <-> (6S)-5,6,7,8-tetrahydrofolate + NAD(+)  (intracellular)
   Genes: GBAA_RS11120

3. 5,6,7,8-tetrahydrofolate:NAD+ oxidoreductase (MNXR14706_i), EC 1.5.1.3
   2 H(+) + 2 NADH(2-) + folate <-> (6S)-5,6,7,8-tetrahydrofolate + 2 NAD(+)  (intracellular)
   Genes: GBAA_RS11120

4. 5,6,7,8-tetrahydrofolate:NADP+ oxidoreductase (MNXR1561_i), EC 1.5.1.3
   H(+) + dihydrofolate(2-) + NADPH <-> NADP(+) + (6S)-5,6,7,8-tetrahydrofolate  (intracellular)
   Genes: GBAA_RS11120

5. dihydrofolate:NADP+ oxidoreductase (MNXR2269_i), EC 1.5.1.3
   H(+) + NADPH + folate <-> dihydrofolate(2-) + NADP(+)  (intracellular)
   Genes: GBAA_RS11120

6. 7,8-dihydropteroate:L-glutamate ligase (ADP-forming) (MNXR32670_i), EC 6.3.2.12, 6.3.2.17
   H(+) + dihydrofolate(2-) + ADP + phosphate <-> ATP + L-glutamate + 7,8-dihydropteroate  (intracellular)
   Genes: GBAA_RS22795

7. 2-amino-4-hydroxy-6-hydroxymethyl-7,8-dihydropteridine-diphosphate:4-aminobenzoate 2-amino-4-hydroxydihydropteridine-6-methenyltransferase (MNXR55231_i), EC 2.5.1.15
   2-Amino-4-hydroxy-6-hydroxymethyl-7,8-dihydropteridine diphosphate + 4-aminobenzoate <-> diphosphate(3-) + 7,8-dihydropteroate  (intracellular)
   Genes: folP

8. 2-amino-4-hydroxy-6-hydroxymethyl-7,8-dihydropteridine:4-aminobenzoate 2-amino-4-hydroxydihydropteridine-6-methenyltransferase (MNXR1587_i), EC 2.5.1.15
   H2O + 7,8-dihydropteroate <-> 4-aminobenzoate + 2-amino-6-(hydroxymethyl)-7,8-dihydropteridin-4-ol  (intracellular)
   Genes: folP

9. ATP:2-amino-4-hydroxy-6-hydroxymethyl-7,8-dihydropteridine 6'-pyrophosphotransferase (MNXR55638_i), EC 2.7.6.3
   H(+) + 2-Amino-4-hydroxy-6-hydroxymethyl-7,8-dihydropteridine diphosphate + AMP <-> ATP + 2-amino-6-(hydroxymethyl)-7,8-dihydropteridin-4-ol  (intracellular)
   Genes: folK

10. 2-amino-4-hydroxy-6-(D-erythro-1,2,3-trihydroxypropyl)-7,8-dihydropteridine glycolaldehyde-lyase (MNXR1567_i), EC 4.1.2.25
   7,8-dihydroneopterin <-> glycolaldehyde + 2-amino-6-(hydroxymethyl)-7,8-dihydropteridin-4-ol  (intracellular)
   Genes: folB

11. 4-amino-4-deoxychorismate pyruvate-lyase (MNXR467_i), EC 4.1.3.38
   H(+) + pyruvate + 4-aminobenzoate <-> 4-amino-4-deoxychorismate(1-)  (intracellular)
   Genes: pabC

12. chorismate:L-glutamine aminotransferase (MNXR30623_i), EC 2.6.1.85
   chorismate(2-) + L-glutamine zwitterion <-> 4-amino-4-deoxychorismate(1-) + L-glutamate  (intracellular)
   Genes: pabB or pabA

13. Tetrahydrofolyl-[Glu](n):L-glutamate gamma-ligase (ADP-forming) (MNXR36005_i), EC 6.3.2.17
   Tetrahydrofolyl-[Glu](n) + ATP + L-glutamate <-> Tetrahydrofolyl-[Glu](n) + ADP + phosphate  (intracellular)
   Genes: GBAA_RS22795

14. Tetrahydrofolate:L-glutamate gamma-ligase (ADP-forming) (MNXR55940_i), EC 6.3.2.17
   ATP + (6S)-5,6,7,8-tetrahydrofolate + L-glutamate <-> a tetrahydrofolate-glutamate + ADP + phosphate  (intracellular)
   Genes: GBAA_RS22795

15. GTP 8,9-lyase (cyclic pyranopterin monophosphate-forming) (MNXR61132_i), EC 4.1.99.18
   H2O + GTP <-> diphosphate(3-) + cyclic pyranopterin monophosphate hydrate  (intracellular)
   Genes: moaA or moaA or moaC

16. R09395 (MNXR61133_i)
   cyclic pyranopterin monophosphate hydrate + 2 a sulfur acceptor <-> Molybdopterin  (intracellular)
   Genes: moaE or moaD or moaD or moaE or moaD or moaE

17. 5,6,7,8-tetrahydrofolate:NADP+ oxidoreductase (MNXR14707_i), EC 1.5.1.3
   2 H(+) + 2 NADPH + folate <-> 2 NADP(+) + (6S)-5,6,7,8-tetrahydrofolate  (intracellular)
   Genes: GBAA_RS11120

18. 7-aminomethyl-7-carbaguanine:NADP+ oxidoreductase (MNXR8748_i), EC 1.7.1.13
   3 H(+) + 7-cyano-7-deazaguanine + 2 NADPH <-> 7-ammoniomethyl-7-deazaguanine + 2 NADP(+)  (intracellular)
   Genes: queF

19. GTP 8,9-hydrolase (MNXR59148_i), EC 3.5.4.16
   H(+) + H2O + GTP <-> Formamidopyrimidine nucleoside triphosphate  (intracellular)
   Genes: folE

20. formamidopyrimidine nucleoside triphosphate amidohydrolase (MNXR59764_i), EC 3.5.4.16
   H2O + Formamidopyrimidine nucleoside triphosphate <-> 2 H(+) + formate + triaminopyrimidine triphosphate  (intracellular)
   Genes: folE

21. 2,5-Diaminopyrimidine nucleoside triphosphate mutase (MNXR59765_i), EC 3.5.4.16
   H(+) + triaminopyrimidine triphosphate <-> 2,5-Diamino-6-(5'-triphosphoryl-3',4'-trihydroxy-2'-oxopentyl)- amino-4-oxopyrimidine  (intracellular)
   Genes: folE

22. 2-Amino-4-hydroxy-6-(erythro-1,2,3-trihydroxypropyl) dihydropteridine triphosphate hydrolase (MNXR59688_i), EC 3.5.4.16
   H(+) + H2O + 7,8-dihydroneopterin 3'-triphosphate(4-) <-> 2,5-Diamino-6-(5'-triphosphoryl-3',4'-trihydroxy-2'-oxopentyl)- amino-4-oxopyrimidine  (intracellular)
   Genes: folE

23. 7-carboxy-7-carbaguanine:ammonia ligase (ADP-forming) (MNXR19155_i), EC 6.3.4.20
   H(+) + H2O + 7-cyano-7-deazaguanine + ADP + phosphate <-> NH4(+) + ATP + 7-carboxy-7-deazaguanine  (intracellular)
   Genes: queC

24. 6-carboxy-5,6,7,8-tetrahydropterin ammonia-lyase (MNXR61298_i), EC 4.3.99.3
   H(+) + 6-carboxy-5,6,7,8-tetrahydropterin <-> NH4(+) + 7-carboxy-7-deazaguanine  (intracellular)
   Genes: queE

25. 2-Amino-4-hydroxy-6-(erythro-1,2,3-trihydroxypropyl) dihydropteridine triphosphate phosphohydrolase (alkaline optimum) (MNXR603_i), EC 3.1.3.1
   3 H2O + 7,8-dihydroneopterin 3'-triphosphate(4-) <-> 2 H(+) + 3 phosphate + 7,8-dihydroneopterin  (intracellular)
   Genes: GBAA_RS14745 or GBAA_RS22240

26. 2-amino-4-hydroxy-6-(erythro-1,2,3-trihydroxypropyl) dihydropteridine triphosphate lyase (MNXR4511_i), EC 4.2.3.12
   H(+) + triphosphate(4-) + 6-pyruvoyl-5,6,7,8-tetrahydropterin <-> H(+) + 7,8-dihydroneopterin 3'-triphosphate(4-)  (intracellular)
   Genes: queD

27. 7,8-dihydroneopterin 3'-triphosphate acetaldehyde-lyase (6-carboxy-5,6,7,8-tetrahydropterin and triphosphate-forming) (MNXR19140_i), EC 4.1.2.50
   H(+) + H2O + 7,8-dihydroneopterin 3'-triphosphate(4-) <-> 2 H(+) + 6-carboxy-5,6,7,8-tetrahydropterin + triphosphate(4-) + acetaldehyde  (intracellular)
   Genes: queD